Chloroalkane and chloroalkene degradation in Brucella melitensis bv. 1 str. 16M
Subsystem of 224914.11 (emmamglass/ProbioticsAndWomensHealth), a genome-scale metabolic model of Brucella melitensis bv. 1 str. 16M. It holds 4 reactions and 19 genes.
The model file names no subsystems; reactions are grouped by the subsystem or pathway that their identifiers have in BiGG, VMH, KEGG or MetaCyc, so a group may be only a fragment of its pathway.
The model names genes by KEGG entries, such as bme:BMEII0142. These are probably homologs, not this organism's own genes.

- 2-Chloroethanal + H2O + NAD <=> Chloroacetic acid + NADH + 2 H+ in the cytosol. Chloroacetaldehyde:NAD+ oxidoreductase (EC 1.2.1.-, 1.2.1.3), encoded by bme:BMEII0142 or ctt:CtCNB1_3907 or bme:BMEII0608 or gba:J421_4056 or bme:BMEII0388 or bme:BMEII0124 or bme:BMEII0242 or pfv:Psefu_2050 or bme:BMEII0141 or bme:BMEII0125 or bmel:DK63_2960.
- cis-3-Chloro-2-propene-1-ol + NAD <=> NADH + H+ + cis-3-Chloroallyl aldehyde in the cytosol. cis-3-Chloro-2-propene-1-ol:NAD+ oxidoreductase (EC 1.1.1.1), encoded by bme:BMEI0925 or bmel:DK63_1739 or atu:Atu1595 or bme:BMEI1819 or bme:BMEII0553 or bme:BMEI1114 or bme:BMEII0867.
- cis-3-Chloroallyl aldehyde + H2O => cis-3-Chloroacrylic acid + 3 H+ in the cytosol. rxn06890 (EC 1.2.1.3), encoded by bme:BMEII0142 or ctt:CtCNB1_3907 or bme:BMEII0608 or gba:J421_4056 or bme:BMEII0388 or bme:BMEII0124 or bme:BMEII0242 or pfv:Psefu_2050 or bme:BMEII0141 or bme:BMEII0125 or bmel:DK63_2960.
- Ethyne + H2O + ATP + H+ + Reducedferredoxin <=> Ethylene + ADP + Phosphate + Oxidizedferredoxin in the cytosol. Reduced Ferredoxin:Acetylene Oxidoreductase (Atp-Hydrolysing) (EC 1.18.6.1), encoded by rpx:Rpdx1_2420.

Genes: bme:BMEII0142, ctt:CtCNB1_3907, bme:BMEII0608, gba:J421_4056, bme:BMEII0388, bme:BMEII0124, bme:BMEII0242, pfv:Psefu_2050, bme:BMEII0141, bme:BMEII0125, bmel:DK63_2960, bme:BMEI0925, bmel:DK63_1739, atu:Atu1595, bme:BMEI1819, bme:BMEII0553, bme:BMEI1114, bme:BMEII0867, rpx:Rpdx1_2420